Folate biosynthesis in Psychrobacter cryohalolentis
Subsystem of Psychrobacter_cryohalolentis_S24_bc20_testmultiplegenomes (TheMEMOLab/SalmonMicrobialGenomeAtlas_SMGA), a genome-scale metabolic model of Psychrobacter cryohalolentis. It holds 12 reactions and 10 genes.
The model file names no subsystems; reactions are grouped by the subsystem or pathway that their identifiers have in BiGG, VMH, KEGG or MetaCyc, so a group may be only a fragment of its pathway.

- H2O + GTP -> Formamidopyrimidine nucleoside triphosphate in the cytosol. GTP 8 9 hydrolase (EC 3.5.4.16), encoded by Psychrobacter_cryohalolentis_S24_bc20__testmultiplegenomes.RAST.CDS.1551.
- H2O + Formamidopyrimidine nucleoside triphosphate <-> H+ + Formate + 2,5-Diaminopyrimidine nucleoside triphosphate in the cytosol. formamidopyrimidine nucleoside triphosphate amidohydrolase (EC 3.5.4.16), encoded by Psychrobacter_cryohalolentis_S24_bc20__testmultiplegenomes.RAST.CDS.1551.
- 2,5-Diaminopyrimidine nucleoside triphosphate <-> 2,5-Diamino-6-(5-triphosphoryl-3,4-trihydroxy-2-oxopentyl)- amino-4-oxopyrimidine in the cytosol. 2 5 Diaminopyrimidine nucleoside triphosphate mutase (EC 3.5.4.16), encoded by Psychrobacter_cryohalolentis_S24_bc20__testmultiplegenomes.RAST.CDS.1551.
- 2,5-Diamino-6-(5-triphosphoryl-3,4-trihydroxy-2-oxopentyl)- amino-4-oxopyrimidine -> H2O + 2-Amino-4-hydroxy-6-(erythro-1,2,3-trihydroxypropyl)dihydropteridine triphosphate in the cytosol. 2 Amino 4 hydroxy 6 erythro 1 2 3 trihydroxypropyl dihydropteridine triphosphate hydrolase (EC 3.5.4.16), encoded by Psychrobacter_cryohalolentis_S24_bc20__testmultiplegenomes.RAST.CDS.1233 or Psychrobacter_cryohalolentis_S24_bc20__testmultiplegenomes.RAST.CDS.1551.
- 3 H2O + 2-Amino-4-hydroxy-6-(erythro-1,2,3-trihydroxypropyl)dihydropteridine triphosphate -> 3 H+ + 3 Phosphate + Dihydroneopterin in the cytosol. 2 Amino 4 hydroxy 6 erythro 1 2 3 trihydroxypropyl dihydropteridine triphosphate phosphohydrolase alkaline optimum (EC 3.1.3.1), encoded by Psychrobacter_cryohalolentis_S24_bc20__testmultiplegenomes.RAST.CDS.2629.
- Dihydroneopterin <-> 6-hydroxymethyl dihydropterin + Glycolaldehyde in the cytosol. 2 amino 4 hydroxy 6 D erythro 1 2 3 trihydroxypropyl 7 8 dihydropteridine glycolaldehyde lyase (EC 4.1.2.25), encoded by Psychrobacter_cryohalolentis_S24_bc20__testmultiplegenomes.RAST.CDS.1340.
- 4-Aminobenzoate + 6-hydroxymethyl dihydropterin <-> H2O + Dihydropteroate in the cytosol. 2 amino 4 hydroxy 6 hydroxymethyl 7 8 dihydropteridine 4 aminobenzoate 2 amino 4 hydroxydihydropteridine 6 methenyltransferase (EC 2.5.1.15), encoded by Psychrobacter_cryohalolentis_S24_bc20__testmultiplegenomes.RAST.CDS.2192 or Psychrobacter_cryohalolentis_S24_bc20__testmultiplegenomes.RAST.CDS.130.
- ATP + L-Glutamate + Dihydropteroate -> H+ + ADP + Phosphate + 7,8-Dihydrofolate in the cytosol. 7 8 dihydropteroate L glutamate ligase ADP forming (EC 6.3.2.12, 6.3.2.17), encoded by Psychrobacter_cryohalolentis_S24_bc20__testmultiplegenomes.RAST.CDS.518 and Psychrobacter_cryohalolentis_S24_bc20__testmultiplegenomes.RAST.CDS.518.
- ATP + 6-hydroxymethyl dihydropterin -> H+ + AMP + 6-hydroxymethyl-dihydropterin pyrophosphate in the cytosol. ATP 2 amino 4 hydroxy 6 hydroxymethyl 7 8 dihydropteridine 6 pyrophosphotransferase (EC 2.7.6.3), encoded by Psychrobacter_cryohalolentis_S24_bc20__testmultiplegenomes.RAST.CDS.130.
- 4-Aminobenzoate + 6-hydroxymethyl-dihydropterin pyrophosphate -> H+ + Diphosphate + Dihydropteroate in the cytosol. 2 amino 4 hydroxy 6 hydroxymethyl 7 8 dihydropteridine diphosphate 4 aminobenzoate 2 amino 4 hydroxydihydropteridine 6 methenyltransferase (EC 2.5.1.15), encoded by Psychrobacter_cryohalolentis_S24_bc20__testmultiplegenomes.RAST.CDS.2192 or Psychrobacter_cryohalolentis_S24_bc20__testmultiplegenomes.RAST.CDS.130.
- L-Glutamine + Chorismate <-> L-Glutamate + 4-amino-4-deoxychorismate in the cytosol. chorismate L glutamine aminotransferase (EC 2.6.1.85), encoded by Psychrobacter_cryohalolentis_S24_bc20__testmultiplegenomes.RAST.CDS.1566 or Psychrobacter_cryohalolentis_S24_bc20__testmultiplegenomes.RAST.CDS.2371.
- 4-amino-4-deoxychorismate -> H+ + Pyruvate + 4-Aminobenzoate in the cytosol. 4 amino 4 deoxychorismate pyruvate lyase (EC 4.1.3.38), encoded by Psychrobacter_cryohalolentis_S24_bc20__testmultiplegenomes.RAST.CDS.158.

Genes: Psychrobacter_cryohalolentis_S24_bc20__testmultiplegenomes.RAST.CDS.1551, Psychrobacter_cryohalolentis_S24_bc20__testmultiplegenomes.RAST.CDS.1566, Psychrobacter_cryohalolentis_S24_bc20__testmultiplegenomes.RAST.CDS.2371, Psychrobacter_cryohalolentis_S24_bc20__testmultiplegenomes.RAST.CDS.518, Psychrobacter_cryohalolentis_S24_bc20__testmultiplegenomes.RAST.CDS.2192, Psychrobacter_cryohalolentis_S24_bc20__testmultiplegenomes.RAST.CDS.130, Psychrobacter_cryohalolentis_S24_bc20__testmultiplegenomes.RAST.CDS.1340, Psychrobacter_cryohalolentis_S24_bc20__testmultiplegenomes.RAST.CDS.2629, Psychrobacter_cryohalolentis_S24_bc20__testmultiplegenomes.RAST.CDS.1233, Psychrobacter_cryohalolentis_S24_bc20__testmultiplegenomes.RAST.CDS.158